A KEGG organism pathway
Organism: Clostridium felsineum DSM 7320 (Prokaryotes > Bacteria > Clostridia > Clostridium)
Genes are placed on KEGG's reference pathway by orthology. The organism may not use every step.

## Reactions
D-Ribose 5-phosphate + D-Glyceraldehyde 3-phosphate + L-Glutamine => Pyridoxal phosphate. D-Ribose 5-phosphate + D-Glyceraldehyde 3-phosphate + L-Glutamine <=> Pyridoxal phosphate + L-Glutamate + 3 H2O + Orthophosphate (R10089, EC 4.3.3.6). Catalysed by pyridoxal 5'-phosphate synthase pdxS subunit: pdxS (CROST_010720); pyridoxal 5'-phosphate synthase pdxT subunit: pdxT (CROST_010730).
O-Phospho-4-hydroxy-L-threonine => 4-Hydroxy-L-threonine. O-Phospho-4-hydroxy-L-threonine + H2O <=> 4-Hydroxy-L-threonine + Orthophosphate (R05086, EC 4.2.3.1). Catalysed by threonine synthase: thrC (CROST_015420).
Pyridoxal => Pyridoxal phosphate. ATP + Pyridoxal <=> ADP + Pyridoxal phosphate (R00174, EC 2.7.1.35). Catalysed by pyridoxine kinase: pdxY (CROST_026300).
Pyridoxine => Pyridoxine phosphate. ATP + Pyridoxine <=> ADP + Pyridoxine phosphate (R01909, EC 2.7.1.35). Catalysed by pyridoxine kinase: pdxY.
Pyridoxamine => Pyridoxamine phosphate. ATP + Pyridoxamine <=> ADP + Pyridoxamine phosphate (R02493, EC 2.7.1.35). Catalysed by pyridoxine kinase: pdxY.

Name of this pathway: Vitamin B6 metabolism - Clostridium felsineum DSM 7320
KEGG pathway crw00750
Class: Metabolism > Metabolism of cofactors and vitamins

## Modules complete in this genome
Pyridoxal phosphate biosynthesis, R5P + glyceraldehyde-3P + glutamine => pyridoxal-P (M00916)
